De Novo Triacylglycerol Biosynthesis TG(18:1(11Z)/16:1(9Z)/18:3(6Z,9Z,12Z)) (PW172775)

Organism: Rattus norvegicus
Category: Metabolic
Propagated by homology from PW022677

Reactions among these elements
1. Dihydroxyacetone phosphate + NADH => Glycerol 3-phosphate + NAD; catalyst: Glycerol-3-phosphate dehydrogenase [NAD(+)], cytoplasmic
2. cis-Vaccenoyl-CoA + Glycerol 3-phosphate => Coenzyme A + LysoPA(18:1(11Z)/0:0); catalyst: Glycerol-3-phosphate acyltransferase (Gpat2), glycerol-3-phosphate acyltransferase
3. LysoPA(18:1(11Z)/0:0) + Palmitoleyl-CoA => Coenzyme A + PA(18:1(11Z)/16:1(9Z)); catalyst: 1-Acyl-sn-glycerol-3-phosphate acyltransferase
4. PA(18:1(11Z)/16:1(9Z)) + Water => DG(18:1(11Z)/16:1(9Z)/0:0) + Phosphate; catalyst: Phosphatidate phosphatase
5. DG(18:1(11Z)/16:1(9Z)/0:0) + γ-Linolenoyl-CoA => TG(18:1(11Z)/16:1(9Z)/18:3(6Z,9Z,12Z)) + Coenzyme A; catalyst: Diacylglycerol O-acyltransferase

Proteins
Glycerol-3-phosphate dehydrogenase [NAD(+)], cytoplasmic (Gpd1, Q5I0F4)

Metabolites
cis-Vaccenoyl-CoA; Coenzyme A; DG(18:1(11Z)/16:1(9Z)/0:0); Dihydroxyacetone phosphate; Glycerol 3-phosphate; Hydrogen Ion; LysoPA(18:1(11Z)/0:0); NAD; NADH; PA(18:1(11Z)/16:1(9Z)); Palmitoleyl-CoA; Phosphate; TG(18:1(11Z)/16:1(9Z)/18:3(6Z,9Z,12Z)); Water; γ-Linolenoyl-CoA

Summary
A triglyceride (TG, triacylglycerol, TAG, or triacylglyceride) is an ester derived from glycerol and three fatty acids. Triglycerides are the main constituents of body fat in humans and other animals, as well as vegetable fat. They are also present in the blood to enable the bidirectional transference of adipose fat and blood glucose from the liver, and are a major component of human skin oils. (Wikipedia) De novo biosynthesis of triglycerides is also known as the phosphatidic acid pathway, and it is mainly associated with the liver and adipose tissue. All membrane-localized enzymes are coloured dark green in the image. First, dihydroxyacetone phosphate (or glycerone phosphate) from glycolysis is used by the cytosolic enzyme glycerol-3-phosphate dehydrogenase [NAD(+)] to synthesize sn-glycerol 3-phosphate. Second, the mitochondrial outer membrane enzyme glycerol-3-phosphate acyltransferase esterifies an acyl-group to the sn-1 position of sn-glycerol 3-phosphate to form 1-acyl-sn-glycerol 3-phosphate (lysophosphatidic acid or LPA). The next three steps are localized to the endoplasmic reticulum membrane. The enzyme 1-acyl-sn-glycerol-3-phosphate acyltransferase converts LPA into phosphatidic acid (1,2-diacyl-sn-glycerol 3-phosphate) by esterifying an acyl-group to the sn-2 position of the glycerol backbone. Next, magnesium-dependent phosphatidate phosphatase catalyzes the conversion of phosphatidic acid into diacylglycerol. Last, the enzyme diacylglycerol O-acyltransferase synthesizes triacylglycerol from diacylglycerol and a fatty acyl-CoA.